Arginine and proline metabolism in Acidobacterium ailaaui PMMR2
Subsystem of EMBL GEMs Acidobacterium ailaaui PMMR2, a genome-scale metabolic model of Acidobacterium ailaaui PMMR2. It holds 30 reactions and 25 genes.
The model file names no subsystems; reactions are grouped by the subsystem or pathway that their identifiers have in BiGG, VMH, KEGG or MetaCyc, so a group may be only a fragment of its pathway.

- N2-Acetyl-L-ornithine + H2O -> Acetate + Ornithine in the cytosol. Acetylornithine deacetylase (EC 3.5.1.16), encoded by WP_026443211.1.
- Carbamoyl phosphate + Ornithine <-> L-Citrulline + H+ + Phosphate in the cytosol. Ornithine carbamoyltransferase (EC 2.1.3.3), encoded by WP_081823730.1.
- L-Aspartate + ATP + L-Citrulline -> AMP + N(omega)-(L-Arginino)succinate + H+ + Diphosphate in the cytosol. Argininosuccinate synthase (EC 6.3.4.5), encoded by WP_026443458.1 or WP_026443459.1.
- N(omega)-(L-Arginino)succinate <-> L-Arginine + Fumarate in the cytosol. Argininosuccinate lyase (EC 4.3.2.1), encoded by WP_026443458.1 or WP_026443459.1.
- L-Arginine + H+ -> Agmatine + CO2 in the cytosol. Arginine decarboxylase (EC 4.1.1.19), encoded by WP_026443409.1 or WP_044935734.1.
- 2-Oxoglutarate + Ornithine -> L-Glutamate + L-Glutamate 5-semialdehyde in the cytosol. Ornithine transaminase (EC 2.6.1.13), encoded by WP_026443461.1.
- L-Glutamate 5-semialdehyde -> 1-Pyrroline-5-carboxylate + H+ + H2O in the cytosol. L-glutamate 5-semialdehyde dehydratase (spontaneous), spontaneous (no gene).
- 1-Pyrroline-5-carboxylate + 2 H2O + NAD+ -> L-Glutamate + H+ + NADH in the cytosol. 1-pyrroline-5-carboxylate dehydrogenase (EC 1.5.1.12), encoded by WP_026441778.1 or WP_026441934.1.
- Acetyl-CoA + L-Glutamate -> N-Acetyl-L-glutamate + CoA + H+ in the cytosol. N-acetylglutamate synthase (EC 2.3.1.1), encoded by WP_026443457.1 or WP_049961512.1.
- N-Acetyl-L-glutamate + ATP -> N-Acetyl-L-glutamyl 5-phosphate + ADP in the cytosol. Acetylglutamate kinase (EC 2.7.2.8), encoded by WP_026443462.1.
- N-Acetyl-L-glutamate 5-semialdehyde + NADP+ + Phosphate <-> N-Acetyl-L-glutamyl 5-phosphate + H+ + NADPH in the cytosol. N-acetyl-g-glutamyl-phosphate reductase (EC 1.2.1.38), encoded by WP_026443463.1.
- N2-Acetyl-L-ornithine + 2-Oxoglutarate <-> N-Acetyl-L-glutamate 5-semialdehyde + L-Glutamate in the cytosol. Acetylornithine transaminase (EC 2.6.1.11), encoded by WP_026443461.1.
- N-Acetyl-L-glutamate 5-semialdehyde + H2O -> Acetate + L-Glutamate 5-semialdehyde in the cytosol. N-acetylornithine deacetylase, encoded by WP_026443211.1.
- L-Glutamate + 2-keto-4-methylthiobutyrate -> 2-Oxoglutarate + L-Methionine in the cytosol. 2-keto-4-methylthiobutyrate transamination (EC 2.6.1.5, 2.6.1.57), encoded by WP_026443451.1.
- 4-Aminobutanoate + 2-Oxoglutarate -> L-Glutamate + Succinic semialdehyde in the cytosol. 4-aminobutyrate transaminase (EC 2.6.1.19), encoded by WP_044933846.1 or WP_044934411.1.
- H2O + NAD+ + Succinic semialdehyde -> 2 H+ + NADH + Succinate in the cytosol. Succinate-semialdehyde dehydrogenase (NAD) (EC 1.2.1.24), encoded by WP_026442357.1.
- H2O + NADP+ + Succinic semialdehyde -> 2 H+ + NADPH + Succinate in the cytosol. Succinate-semialdehyde dehydrogenase (NADP) (EC 1.2.1.79), encoded by WP_026442357.1 or WP_081823723.1.
- 2-Oxoglutarate + Putrescine -> 4-Aminobutanal + L-Glutamate in the cytosol. Putrescine Transaminase (EC 2.6.1.82), no gene assigned.
- 4-Aminobutanal + H2O + NAD+ -> 4-Aminobutanoate + 2 H+ + NADH in the cytosol. Aminobutyraldehyde dehydrogenase (EC 1.2.1.3), encoded by WP_044934014.1.
- 1-Pyrroline-5-carboxylate + 2 H+ + NADPH -> NADP+ + L-Proline in the cytosol. Pyrroline-5-carboxylate reductase (EC 1.5.1.2), encoded by WP_026443144.1.
- FAD + L-Proline -> 1-Pyrroline-5-carboxylate + FADH2 + H+ in the cytosol. Proline dehydrogenase (EC 1.5.99.8), encoded by WP_026441778.1.
- 1-Pyrroline-5-carboxylate + 2 H+ + NADH -> NAD+ + L-Proline in the cytosol. Pyrroline-5-carboxylate reductase(nadh) (EC 1.5.99.8), encoded by WP_026443144.1.
- S-Adenosyl-L-methionine + H+ -> S-Adenosylmethioninamine + CO2 in the cytosol. Adenosylmethionine decarboxylase (EC 4.1.1.50), no gene assigned.
- S-Adenosylmethioninamine + Putrescine -> 5-Methylthioadenosine + H+ + Spermidine in the cytosol. Spermidine synthase (EC 2.5.1.16), no gene assigned.
- 5-Methylthioadenosine + Phosphate -> Adenine + 5-Methylthio-5-deoxy-D-ribose 1-phosphate in the cytosol. 5  methylthioadenosine phosphorylase (EC 2.4.2.28), encoded by WP_026442645.1.
- 5-Methylthio-5-deoxy-D-ribose 1-phosphate <-> 5-Methylthio-5-deoxy-D-ribulose 1-phosphate in the cytosol. 5-methylthioribose-1-phosphate isomerase (EC 5.3.1.23), encoded by WP_026443240.1.
- 5-Methylthio-5-deoxy-D-ribulose 1-phosphate -> H2O + 2,3-diketo-5-methylthio-1-phosphopentane in the cytosol. 5-Methylthio-5-deoxy-D-ribulose 1-phosphate dehydratase (EC 4.2.1.109), no gene assigned.
- 3 H2O + 2 NAD+ + 2,3-diketo-5-methylthio-1-phosphopentane -> Formate + 4 H+ + 2 NADH + Phosphate + 2-keto-4-methylthiobutyrate in the cytosol. 2,3-diketo-5-methylthio-1-phosphopentane degradation reaction, no gene assigned.
- H2O + L-Prolinylglycine -> Glycine + L-Proline in the cytosol. Aminopeptidase (pro-gly), encoded by WP_026441431.1.
- 2 ATP + L-Glutamine + H2O + Bicarbonate -> 2 ADP + Carbamoyl phosphate + L-Glutamate + 2 H+ + Phosphate in the cytosol. Carbamoyl-phosphate synthase (glutamine-hydrolysing) (EC 6.3.5.5), encoded by WP_026443405.1 or (WP_026443405.1 and WP_026443406.1).

Genes: WP_044933846.1, WP_044934411.1, WP_044934014.1, WP_026443462.1, WP_026443457.1, WP_049961512.1, WP_026443211.1, WP_026443461.1, WP_026443463.1, WP_026441431.1, WP_026443409.1, WP_044935734.1, WP_026443458.1, WP_026443459.1, WP_026443405.1, WP_026443406.1, WP_026442645.1, WP_026443240.1, WP_081823730.1, WP_026441778.1, WP_026441934.1, WP_026443144.1, WP_026442357.1, WP_081823723.1, WP_026443451.1